Phosphatidylcholine Biosynthesis PC(16:1(11Z)/18:0) (SMP0002647, PW002917)

Organism: Saccharomyces cerevisiae
Category: Metabolite Pathway / Metabolic

Summary:
Phosphatidyl ethanolamine reacts with S-adenosylmethionine through a phosphatdylethanolamine N-methyltransferase resulting in the release of hydrogen ion and S-adenosylhomocysteine an a PE-NMe. The PE-NMe reacts with S'-adenosylmethionine through a phosphotidyl-N-methylethanolamine N-methyltransferase resulting in the release of hydrogen ion, s-adenosylhomocysteine and PE-NMe2. The PE-NMe2 reacts with s-adenosylmethionine through a phosphotidyl-N-methylethanolamine N-methyltransferase resuilting in the release of hydrogen ion, s-adenosylhomocysteine and PC

Reactions and transport:
1. PE(16:1(11Z)/18:0) + S-Adenosylmethionine => S-Adenosylhomocysteine + PE-NMe(16:1(11Z)/18:0) + Hydrogen Ion; enzyme: Phosphatidylethanolamine N-methyltransferase (CHO2); EC 2.1.1.17
2. PE-NMe(16:1(11Z)/18:0) + S-Adenosylmethionine => S-Adenosylhomocysteine + Hydrogen Ion + PE-NMe2(16:1(11Z)/18:0); enzyme: Phosphatidyl-N-methylethanolamine N-methyltransferase (OPI3); EC 2.1.1.17,2.1.1.71
3. PE-NMe2(16:1(11Z)/18:0) + S-Adenosylmethionine => S-Adenosylhomocysteine + Hydrogen Ion + PC(16:1(11Z)/18:0); enzyme: Phosphatidyl-N-methylethanolamine N-methyltransferase (OPI3)

Proteins:
Phosphatidyl-N-methylethanolamine N-methyltransferase (OPI3, P05375); Phosphatidylethanolamine N-methyltransferase (CHO2, P05374)

Metabolites:
Hydrogen Ion; PC(16:1(11Z)/18:0); PE(16:1(11Z)/18:0); PE-NMe(16:1(11Z)/18:0); PE-NMe2(16:1(11Z)/18:0); S-Adenosylhomocysteine; S-Adenosylmethionine

References:
PMID 20656373, PMID 11115895, PMID 16246068, PMID 8585325, PMID 2445736, PMID 9169869, PMID 8840504, PMID 8641269